A KEGG organism pathway
Organism: Leisingera sp. M523 (Prokaryotes > Bacteria > Alphaproteobacteria > Leisingera)
Genes are placed on KEGG's reference pathway by orthology. The organism may not use every step.

Reactions:
- di-trans,poly-cis-Undecaprenyl diphosphate => di-trans,poly-cis-Undecaprenyl phosphate. di-trans,poly-cis-Undecaprenyl diphosphate + H2O <=> di-trans,poly-cis-Undecaprenyl phosphate + Orthophosphate (R05627, EC 3.6.1.27). Catalysed by undecaprenyl-diphosphatase: K3557_18535.

This pathway is Teichoic acid biosynthesis - Leisingera sp. M523.
KEGG pathway leim00552
Class: Metabolism > Glycan biosynthesis and metabolism

Teichoic acids (TAs) are a class of cell surface glycopolymers found in the cell wall of Gram-positive bacteria. They are anionic polymers consisting of glycerol phosphate (GroP) or ribitol phosphate (RboP) repeat units linked by phosphodiester bonds. There are two types of teichoic acids: wall teichoic acid (WTA), which is attached to peptidoglycan by a disaccharide linkage unit, and lipoteichoic acid (LTA), which is attached to the plasma membrane by the Glc-DAG anchor. The repat units of both WTA and LTA may further be modified by glycosyl residues and/or D-alanine esters, generating structural variations.
